GCA_000165735.1 (dienerlab/2026_strain_course): pyrimidine ribonucleosides salvage III
Organism: an organism or community that the file does not name
3 reactions and 1 gene.

- H2O + Uridine <=> Uracil + D-Ribose in the cytosol. Uridine ribohydrolase (EC 3.2.2.3), encoded by GL538191_1_35. KEGG R01080; MetaNetX MNXR105161.
- H2O + Uridine <=> Uracil + beta-D-Ribofuranose in the cytosol. Uridine ribohydrolase (EC 3.2.2.3), encoded by GL538191_1_35.
- H2O + Cytidine <=> D-Ribose + Cytosine in the cytosol. Cytidine ribohydrolase (EC 3.2.2.3), encoded by GL538191_1_35. KEGG R02137; MetaNetX MNXR97040.